Phenylalanine, tyrosine and tryptophan biosynthesis - Xylella fastidiosa subsp. sandyi Ann-1
KEGG pathway xfs00400
Organism: Xylella fastidiosa subsp. sandyi Ann-1 (Prokaryotes > Bacteria > other Gammaproteobacteria > Xylella)
The steps and any description are KEGG's general ones. This genome's genes are matched to them by orthology.
Class: Metabolism > Amino acid metabolism

[Tryptophan biosynthesis, chorismate => tryptophan (module M00023, complete in this genome)]
1) Chorismate => Anthranilate. Chorismate + Ammonia <=> Anthranilate + Pyruvate + H2O (R00985, EC 4.1.3.27). Catalysed by anthranilate synthase component I: D934_01850, D934_09535; anthranilate synthase component II: D934_01855, D934_09540. Alternatively: Chorismate + L-Glutamine <=> Anthranilate + Pyruvate + L-Glutamate (R00986, EC 4.1.3.27). Catalysed by anthranilate synthase component I: D934_01850, D934_09535; anthranilate synthase component II: D934_01855, D934_09540.
2) Anthranilate <=> N-(5-Phospho-D-ribosyl)anthranilate. N-(5-Phospho-D-ribosyl)anthranilate + Diphosphate <=> Anthranilate + 5-Phospho-alpha-D-ribose 1-diphosphate (R01073, EC 2.4.2.18). Catalysed by anthranilate phosphoribosyltransferase: trpD (D934_01860).
3) N-(5-Phospho-D-ribosyl)anthranilate <=> 1-(2-Carboxyphenylamino)-1-deoxy-D-ribulose 5-phosphate (R03509, EC 5.3.1.24). Catalysed by phosphoribosylanthranilate isomerase: D934_04325.
4) 1-(2-Carboxyphenylamino)-1-deoxy-D-ribulose 5-phosphate <=> Indoleglycerol phosphate. 1-(2-Carboxyphenylamino)-1-deoxy-D-ribulose 5-phosphate <=> Indoleglycerol phosphate + CO2 + H2O (R03508, EC 4.1.1.48). Catalysed by indole-3-glycerol phosphate synthase: trpC (D934_01865).
5) Indoleglycerol phosphate <=> L-Tryptophan. L-Serine + Indoleglycerol phosphate <=> L-Tryptophan + D-Glyceraldehyde 3-phosphate + H2O (R02722, EC 4.2.1.20). Catalysed by tryptophan synthase alpha chain: trpA (D934_04340); tryptophan synthase beta chain: D934_04335.

[Phenylalanine biosynthesis, chorismate => phenylpyruvate => phenylalanine (module M00024, complete in this genome)]
1) Chorismate <=> Prephenate (R01715, EC 5.4.99.5). Catalysed by chorismate mutase: D934_03270; chorismate mutase / prephenate dehydratase: D934_10880.
2) Prephenate => Phenylpyruvate. Prephenate <=> Phenylpyruvate + H2O + CO2 (R01373, EC 4.2.1.51). Catalysed by chorismate mutase / prephenate dehydratase: D934_10880.
3) Phenylpyruvate <=> L-Phenylalanine. L-Phenylalanine + 2-Oxoglutarate <=> Phenylpyruvate + L-Glutamate (R00694, EC 2.6.1.57, 2.6.1.9). Catalysed by histidinol-phosphate aminotransferase: D934_05850; aromatic-amino-acid transaminase: D934_01055.

[Tyrosine biosynthesis, chorismate => HPP => tyrosine (module M00025, complete in this genome)]
1) Chorismate <=> Prephenate. Reaction R01715 (D934_03270, D934_10880), as in step 1 of module M00024.
2) Prephenate <=> 3-(4-Hydroxyphenyl)pyruvate. Prephenate + NAD+ <=> 3-(4-Hydroxyphenyl)pyruvate + CO2 + NADH + H+ (R01728, EC 1.3.1.12). Catalysed by prephenate dehydrogenase: D934_10935.
3) 3-(4-Hydroxyphenyl)pyruvate <=> L-Tyrosine. L-Tyrosine + 2-Oxoglutarate <=> 3-(4-Hydroxyphenyl)pyruvate + L-Glutamate (R00734, EC 2.6.1.57, 2.6.1.9). Catalysed by histidinol-phosphate aminotransferase: D934_05850; aromatic-amino-acid transaminase: D934_01055.

[Shikimate pathway, phosphoenolpyruvate + erythrose-4P => chorismate (module M00022, partly present)]
1) Phosphoenolpyruvate + D-Erythrose 4-phosphate => 2-Dehydro-3-deoxy-D-arabino-heptonate 7-phosphate. Phosphoenolpyruvate + D-Erythrose 4-phosphate + H2O <=> 2-Dehydro-3-deoxy-D-arabino-heptonate 7-phosphate + Orthophosphate (R01826, EC 2.5.1.54). Catalysed by 3-deoxy-7-phosphoheptulonate synthase: D934_01010.
2) 2-Dehydro-3-deoxy-D-arabino-heptonate 7-phosphate => 3-Dehydroquinate. Reaction R03083. No gene is listed for this step.
3) 3-Dehydroquinate <=> 3-Dehydroshikimate. 3-Dehydroquinate <=> 3-Dehydroshikimate + H2O (R03084, EC 4.2.1.10). Catalysed by 3-dehydroquinate dehydratase II: D934_01100.
4) 3-Dehydroshikimate <=> Shikimate. Shikimate + NADP+ <=> 3-Dehydroshikimate + NADPH + H+ (R02413, EC 1.1.1.25). Catalysed by shikimate dehydrogenase: D934_11770.
5) Shikimate => Shikimate 3-phosphate. ATP + Shikimate <=> ADP + Shikimate 3-phosphate (R02412, EC 2.7.1.71). Catalysed by shikimate kinase: D934_04160.
6) Shikimate 3-phosphate <=> 5-O-(1-Carboxyvinyl)-3-phosphoshikimate. Phosphoenolpyruvate + Shikimate 3-phosphate <=> Orthophosphate + 5-O-(1-Carboxyvinyl)-3-phosphoshikimate (R03460, EC 2.5.1.19). Catalysed by 3-phosphoshikimate 1-carboxyvinyltransferase: D934_10875.
7) 5-O-(1-Carboxyvinyl)-3-phosphoshikimate => Chorismate. 5-O-(1-Carboxyvinyl)-3-phosphoshikimate <=> Chorismate + Orthophosphate (R01714, EC 4.2.3.5). Catalysed by chorismate synthase: D934_04300.

[Further reactions]
* Prephenate => L-Arogenate. Oxaloacetate + L-Arogenate <=> L-Aspartate + Prephenate (R01731, EC 2.6.1.57). Catalysed by aromatic-amino-acid transaminase: D934_01055.
* L-Arogenate => L-Phenylalanine. L-Arogenate <=> L-Phenylalanine + H2O + CO2 (R00691, EC 4.2.1.51). Catalysed by chorismate mutase / prephenate dehydratase: D934_10880.
* Chorismate => 3-Hydroxybenzoate. Chorismate <=> 3-Hydroxybenzoate + Pyruvate (R10597, EC 4.1.3.45). Catalysed by chorismate lyase / 3-hydroxybenzoate synthase: D934_13290.
* Indoleglycerol phosphate <=> Indole. Indoleglycerol phosphate <=> Indole + D-Glyceraldehyde 3-phosphate (R02340, EC 4.2.1.20). Catalysed by tryptophan synthase alpha chain: trpA; tryptophan synthase beta chain: D934_04335.
* Indole => L-Tryptophan. L-Serine + Indole <=> L-Tryptophan + H2O (R00674, EC 4.2.1.20). Catalysed by tryptophan synthase alpha chain: trpA; tryptophan synthase beta chain: D934_04335.

[Modules complete in this genome]
* Tryptophan biosynthesis, chorismate => tryptophan (M00023)
* Phenylalanine biosynthesis, chorismate => phenylpyruvate => phenylalanine (M00024)
* Tyrosine biosynthesis, chorismate => HPP => tyrosine (M00025)
